One subsystem of Automatically generated model for Zebrafish-Liver-het - Zebrafish-Liver-het (SimonLammmm/ad-pd-retinoid), a genome-scale metabolic model of an organism or community that the file does not name: 14 reactions.
The model file names no subsystems; reactions are grouped by the subsystem or pathway that their identifiers have in BiGG, VMH, KEGG or MetaCyc, so a group may be only a fragment of its pathway.

reaction | equation | compartment | EC | gene rule | PMID
5,10-methylenetetrahydrofolate:NAD+ oxidoreductase [mitochondria] | NAD+ + 5,10-Methylenetetrahydrofolate <=> NADH + 5,10-Methenyltetrahydrofolate | mitochondrial matrix | 1.5.1.15 | - | -
5,10-methylenetetrahydrofolate:NADP+ oxidoreductase [mitochondria] | NADP+ + 5,10-Methylenetetrahydrofolate <=> NADPH + 5,10-Methenyltetrahydrofolate | mitochondrial matrix | 1.5.1.15 | - | -
5,10-Methenyltetrahydrofolate 5-hydrolase (decyclizing) [mitochondria] | H2O + 5,10-Methenyltetrahydrofolate <=> H+ + 10-Formyltetrahydrofolate | mitochondrial matrix | 3.5.4.9 | - | -
dihydrofolate:NADP+ oxidoreductase [cytosol] | NADPH + H+ + Folate => NADP+ + 7,8-Dihydrofolate | cytoplasm | 1.5.1.3 | - | -
5-Formiminotetrahydrofolate:L-glutamate N-formiminotransferase [cytosol] | L-Glutamate + 5forthf c <=> 5,6,7,8-Tetrahydrofolate + N-Formimidoyl-L-glutamate | cytoplasm | 2.1.2.5 | - | -
Formate:tetrahydrofolate ligase (ADP-forming) [cytosol] | ATP + Formate + 5,6,7,8-Tetrahydrofolate => ADP + Phosphate + 10-Formyltetrahydrofolate | cytoplasm | 6.3.4.3 | - | -
5,10-Methenyltetrahydrofolate 5-hydrolase (decyclizing) [cytosol] | H2O + 5,10-Methenyltetrahydrofolate <=> H+ + 10-Formyltetrahydrofolate | cytoplasm | 3.5.4.9 | - | -
5-Formiminotetrahydrofolate ammonia-lyase (cyclizing) [cytosol] | H+ + 5forthf c <=> Ammonia + 5,10-Methenyltetrahydrofolate | cytoplasm | 4.3.1.4 | - | -
5,10-methylenetetrahydrofolate:NADP+ oxidoreductase [cytosol] | NADP+ + 5,10-Methylenetetrahydrofolate <=> NADPH + 5,10-Methenyltetrahydrofolate | cytoplasm | 1.5.1.5 | - | -
5,10-methylenetetrahydrofolate:NAD+ oxidoreductase [cytosol] | NAD+ + 5,10-Methylenetetrahydrofolate <=> NADH + 5,10-Methenyltetrahydrofolate | cytoplasm | 1.5.1.5 | - | -
Tetrahydrofolyl-[Glu](n):L-glutamate gamma-ligase (ADP-forming) [mitochondria] | ATP + L-Glutamate => ADP + Phosphate | mitochondrial matrix | 6.3.2.17 | - | -
2-Oxobutanoate dehydrogenase [cytosol] | H+ + 5forthf c => Ammonia + 5,10-Methenyltetrahydrofolate | cytoplasm | 4.3.1.4 | - | -
5-methyltetrahydrofolate:NADP+ oxidoreductase [cytosol] | NADPH + H+ + 5,10-Methylenetetrahydrofolate => NADP+ + 5-Methyltetrahydrofolate | cytoplasm | 1.5.1.20 | - | -
5-methyltetrahydrofolate:NAD+ oxidoreductase [cytosol] | NAD+ + 5-Methyltetrahydrofolate <=> NADH + H+ + 5,10-Methylenetetrahydrofolate | cytoplasm | 1.5.1.20 | - | -

Subsystem: Folate Metabolism